Cysteine and methionine metabolism in Collinsella sp. An268
Subsystem of 1965612.0 (lanl/friendlyNets), a genome-scale metabolic model of Collinsella sp. An268. It holds 15 reactions and 12 genes.
The model file names no subsystems; reactions are grouped by the subsystem or pathway that their identifiers have in BiGG, VMH, KEGG or MetaCyc, so a group may be only a fragment of its pathway.

- Acetyl-CoA + L-Serine => CoA + O-Acetyl-L-serine in the cytosol. acetyl-CoA:L-serine O-acetyltransferase (EC 2.3.1.30), encoded by WP_087205144.1.
- H2S + O-Acetyl-L-serine => Acetate + L-Cysteine in the cytosol. O3-acetyl-L-serine:hydrogen-sulfide 2-amino-2-carboxyethyltransferase (EC 2.5.1.47, 2.5.1.65), encoded by WP_087204908.1.
- 2-Oxoglutarate + L-Cysteine <=> Mercaptopyruvate + L-Glutamate in the cytosol. L-Cysteine:2-oxoglutarate aminotransferase (EC 2.6.1.1, 2.6.1.3), encoded by WP_087204329.1 or WP_087204200.1 or WP_087204311.1.
- Sulfite + Mercaptopyruvate => Pyruvate + H2S2O3 in the cytosol. 3-Mercaptopyruvate:cyanide sulfurtransferase (EC 2.8.1.2), no gene assigned.
- O-Acetyl-L-homoserine + H2S2O3 + trdrd => Acetate + H+ + Sulfite + Homocysteine + trdox in the cytosol. O-acetyl-L-homoserine acetate-lyase (L-homocysteine forming), encoded by WP_087203837.1.
- Homocysteine + 5-Methyltetrahydrofolate <=> L-Methionine + Tetrahydrofolate in the cytosol. 5-Methyltetrahydrofolate:L-homocysteine S-methyltransferase (EC 2.1.1.13), encoded by WP_087204613.1 or WP_087204614.1 or WP_241145951.1.
- H2O + ATP + L-Methionine => S-Adenosyl-L-methionine + Phosphate + PPi + H+ in the cytosol. ATP:L-methionine S-adenosyltransferase (EC 2.5.1.6), encoded by WP_087203849.1.
- L-Cysteine + O-Succinyl-L-homoserine <=> (2R)-2-azaniumyl-4-{[(2R)-2-azaniumyl-2-carboxylatoethyl]sulfanyl}butanoate + Succinate + H+ in the cytosol. O-Succinyl-L-homoserine succinate-lyase (adding cysteine) (EC 2.5.1.48, 4.2.99.9), encoded by WP_087203837.1.
- 2-Oxoglutarate + L-Cysteine => D-Glutamate + Mercaptopyruvate in the cytosol. L-cysteine:2-oxoglutarate aminotransferase (EC 2.6.1.1), no gene assigned.
- 5-Methylthioadenosine + H2O <=> Adenine + 5-Methylthio-D-ribose in the cytosol. Methylthioadenosine methylthioribohydrolase (EC 3.2.2.16, 3.2.2.9), encoded by WP_087204734.1 and WP_087204734.1.
- S-Adenosyl-homocysteine + H2O <=> Adenine + S-Ribosylhomocysteine in the cytosol. S-Adenosyl-L-homocysteine homocysteinylribohydrolase (EC 3.2.2.9), encoded by WP_087204734.1.
- H2S + O-Acetyl-L-homoserine => Acetate + Homocysteine in the cytosol. O-acetyl-L-homoserine:hydrogen sulfide S-(3-amino-3-carboxypropyl)transferase (EC 2.5.1.49, 4.2.99.10), encoded by WP_087203837.1.
- Succinyl-CoA + L-Homoserine => CoA + O-Succinyl-L-homoserine in the cytosol. Succinyl-CoA:L-homoserine O-succinyltransferase (EC 2.3.1.46), encoded by WP_087205486.1.
- O-Succinyl-L-homoserine + H2S => Succinate + Homocysteine in the cytosol. O4-succinyl-L-homoserine:hydrogen sulfide S-(3-amino-3-carboxypropyl)transferase (EC 2.5.1.-, 2.5.1.48), encoded by WP_087203837.1.
- H2O + S-Adenosyl-homocysteine => Homocysteine + Adenosine in the cytosol. S-Adenosyl-L-homocysteine hydrolase (EC 3.3.1.1), no gene assigned.